# Cardiolipin Biosynthesis CL(14:0/16:1(9Z)/20:5(5Z,8Z,11Z,14Z,17Z)/16:0) (PW201941)

Organism: Homo sapiens
Category: Metabolic

## Description
Cardiolipin (CL) is an important component of the inner mitochondrial membrane where it constitutes about 20% of the total lipid composition. It is essential for the optimal function of numerous enzymes that are involved in mitochondrial energy metabolism (Wikipedia). Cardiolipin biosynthesis occurs mainly in the mitochondria, but there also exists an alternative synthesis route for CDP-diacylglycerol that takes place in the endoplasmic reticulum. This second route may supplement this pathway. All membrane-localized enzymes are coloured dark green in the image. First, dihydroxyacetone phosphate (or glycerone phosphate) from glycolysis is used by the cytosolic enzyme glycerol-3-phosphate dehydrogenase [NAD(+)] to synthesize sn-glycerol 3-phosphate. Second, the mitochondrial outer membrane enzyme glycerol-3-phosphate acyltransferase esterifies an acyl-group to the sn-1 position of sn-glycerol 3-phosphate to form 1-acyl-sn-glycerol 3-phosphate (lysophosphatidic acid or LPA). Third, the enzyme 1-acyl-sn-glycerol-3-phosphate acyltransferase converts LPA into phosphatidic acid (PA or 1,2-diacyl-sn-glycerol 3-phosphate) by esterifying an acyl-group to the sn-2 position of the glycerol backbone. PA is then transferred to the inner mitochondrial membrane to continue cardiolipin synthesis. Fourth, magnesium-dependent phosphatidate cytidylyltransferase catalyzes the conversion of PA into CDP-diacylglycerol. Fifth, CDP-diacylglycerol--glycerol-3-phosphate 3-phosphatidyltransferase synthesizes phosphatidylglycerophosphate (PGP). Sixth, phosphatidylglycerophosphatase and protein-tyrosine phosphatase dephosphorylates PGP to form phosphatidylglycerol (PG). Last, cardiolipin synthase catalyzes the synthesis of cardiolipin by transferring a phosphatidyl group from a second CDP-diacylglycerol to PG. It requires a divalent metal cation cofactor.

## Reactions among these elements
1. Dihydroxyacetone phosphate + NADH => Glycerol 3-phosphate + NAD; enzyme: Glycerol-3-phosphate dehydrogenase [NAD(+)], cytoplasmic (GPD1)
2. CDP-DG(14:0/16:1(9Z)) + Glycerol 3-phosphate => PGP(14:0/16:1(9Z)) + Cytidine monophosphate; enzyme: CDP-diacylglycerol--glycerol-3-phosphate 3-phosphatidyltransferase, mitochondrial
3. Tetradecanoyl-CoA  + Glycerol 3-phosphate => Coenzyme A + LysoPA(14:0/0:0); enzyme: Glycerol-3-phosphate acyltransferase (GPAM), glycerol-3-phosphate acyltransferase
4. LysoPA(14:0/0:0) + Palmitoleyl-CoA => Coenzyme A + PA(14:0/16:1(9Z)); enzyme: 1-Acyl-sn-glycerol-3-phosphate acyltransferase epsilon

## Proteins
Glycerol-3-phosphate dehydrogenase [NAD(+)], cytoplasmic (GPD1, P21695); 1-Acyl-sn-glycerol-3-phosphate acyltransferase epsilon (AGPAT5, Q9NUQ2); Phosphatidate cytidylyltransferase 2 (CDS2, O95674); CDP-diacylglycerol--glycerol-3-phosphate 3-phosphatidyltransferase, mitochondrial (PGS1, Q32NB8); Phosphatidylglycerophosphatase and protein-tyrosine phosphatase 1 (PTPMT1, Q8WUK0); Cardiolipin synthase (CRLS1, Q9UJA2); Glycerol-3-phosphate acyltransferase

## Genes in the diagram
GPAM

## Metabolites
CDP-DG(14:0/16:1(9Z)); Coenzyme A; Cytidine monophosphate; Cytidine triphosphate; Dihydroxyacetone phosphate; Glycerol 3-phosphate; Hydrogen Ion; LysoPA(14:0/0:0); NAD; NADH; PA(14:0/16:1(9Z)); Palmitoleyl-CoA; PG(16:0/16:0); PGP(14:0/16:1(9Z)); Phosphate; Pyrophosphate; Tetradecanoyl-CoA ; Water

## References
PMID 16678169, PMID 21173190, PMID 22409430, PMID 18238778, PMID 16460752